Pathway: Chloroalkane and chloroalkene degradation - Escherichia coli O6:K2:H1 CFT073 (UPEC)
KEGG pathway ecc00625
Organism: Escherichia coli O6:K2:H1 CFT073 (UPEC) (Prokaryotes > Bacteria > Enterobacteria > Escherichia)
Derived from the reference map by orthology, which does not show that the pathway is active here.
Class: Metabolism > Xenobiotics biodegradation and metabolism

Reactions
* trans-3-Chloro-2-propene-1-ol => trans-3-Chloroallyl aldehyde. trans-3-Chloro-2-propene-1-ol + NAD+ <=> trans-3-Chloroallyl aldehyde + NADH + H+ (R05233, EC 1.1.1.1). Catalysed by S-(hydroxymethyl)glutathione dehydrogenase / alcohol dehydrogenase: adhC (c0465); acetaldehyde dehydrogenase / alcohol dehydrogenase: adhE (c1705); alcohol dehydrogenase, propanol-preferring: adhP (c1911); alcohol dehydrogenase: yiaY (c4410).
* cis-3-Chloro-2-propene-1-ol => cis-3-Chloroallyl aldehyde. cis-3-Chloro-2-propene-1-ol + NAD+ <=> cis-3-Chloroallyl aldehyde + NADH + H+ (R05234, EC 1.1.1.1). Catalysed by S-(hydroxymethyl)glutathione dehydrogenase / alcohol dehydrogenase: adhC; acetaldehyde dehydrogenase / alcohol dehydrogenase: adhE; alcohol dehydrogenase, propanol-preferring: adhP; alcohol dehydrogenase: yiaY.
